One subsystem of Path2Models BMID000000141489, a genome-scale metabolic model of Paenibacillus mucilaginosus 3016: 45 reactions and 25 genes.
The model assigns no subsystems; reactions are grouped by the KEGG pathway of their KEGG reaction, so a group may be only a fragment of its pathway. Arrows are two-way because the pipeline did not curate directions.

1. Acyl-[acyl-carrier-protein],hydrogen-donor:oxygen oxidoreductase, EC 1.14.19.2
   Oleoyl-[acyl-carrier protein] + 2 H2O + an oxidized electron acceptor <-> Octadecanoyl-[acyl-carrier protein] + AH2 + dioxygen  (intracellular)
   Genes: PM3016_254

2. R07765, EC 1.3.1.93
   H(+) + NADH(2-) + (2E)-Octadecenoyl-[acp] <-> Octadecanoyl-[acyl-carrier protein] + NAD(+)  (intracellular)
   Genes: PM3016_496

3. Hexadecanoyl-[acyl-carrier protein]:malonyl-CoA C-acyltransferase(decarboxylating, oxoacyl- and enoyl-reducing), EC 1.3.1.9, 2.3.1.86
   H(+) + NADH(2-) + trans-Hexadec-2-enoyl-[acp] <-> NAD(+) + palmitoyl-[acyl-carrier protein]  (intracellular)
   Genes: PM3016_496

4. R07762, EC 2.3.1.179, 2.3.1.199, 2.3.1.41
   CO(2) + 3-Oxostearoyl-[acp] + holo-[acyl-carrier protein] <-> carboxyacetyl-[acyl-carrier protein] + palmitoyl-[acyl-carrier protein]  (intracellular)
   Genes: PM3016_3896 or PM3016_4559 or PM3016_5199

5. R08161, EC 1.14.19.2
   2 H2O + an oxidized electron acceptor + Hexadecenoyl-[acyl-carrier protein] <-> AH2 + dioxygen + palmitoyl-[acyl-carrier protein]  (intracellular)
   Genes: PM3016_254

6. Hexadecanoyl-[acyl-carrier protein:malonyl-CoA C-acyltransferase(decarboxylating, oxoacyl- and enoyl-reducing and thioester-hydrolysing), EC 1.3.1.10, 2.3.1.85
   H(+) + trans-Hexadec-2-enoyl-[acp] + NADPH <-> NADP(+) + palmitoyl-[acyl-carrier protein]  (intracellular)
   Genes: PM3016_496

7. R07763, EC 1.1.1.100
   H(+) + 3-Oxostearoyl-[acp] + NADPH <-> 3-Hydroxyoctadecanoyl-[acp] + NADP(+)  (intracellular)
   Genes: PM3016_1126 or PM3016_1677 or PM3016_2216 or PM3016_3898 or PM3016_4063 or PM3016_4184 or PM3016_5089 or PM3016_5201 or PM3016_5878 or PM3016_7404

8. R07764, EC 4.2.1.134
   H2O + (2E)-Octadecenoyl-[acp] <-> 3-Hydroxyoctadecanoyl-[acp]  (intracellular)
   Genes: PM3016_77

9. (3R)-3-Hydroxypalmitoyl-[acyl-carrier-protein]:NADP+ oxidoreductase, EC 1.1.1.100, 2.3.1.85, 2.3.1.86
   H(+) + 3-oxopalmitoyl-[acyl-carrier protein] + NADPH <-> (3R)-3-Hydroxypalmitoyl-[acyl-carrier protein] + NADP(+)  (intracellular)
   Genes: PM3016_1126 or PM3016_1677 or PM3016_2216 or PM3016_3898 or PM3016_4063 or PM3016_4184 or PM3016_5089 or PM3016_5201 or PM3016_5878 or PM3016_7404

10. (3R)-3-Hydroxypalmitoyl-[acyl-carrier-protein] hydro-lyase, EC 2.3.1.85, 2.3.1.86, 4.2.1.59, 4.2.1.61
   H2O + trans-Hexadec-2-enoyl-[acp] <-> (3R)-3-Hydroxypalmitoyl-[acyl-carrier protein]  (intracellular)
   Genes: PM3016_77

11. (3R)-3-Hydroxytetradecanoyl-[acyl-carrier-protein]:NADP+ oxidoreductase, EC 1.1.1.100, 2.3.1.85, 2.3.1.86
   H(+) + 3-Oxotetradecanoyl-[acp] + NADPH <-> (3R)-3-Hydroxytetradecanoyl-[acyl-carrier protein] + NADP(+)  (intracellular)
   Genes: PM3016_1126 or PM3016_1677 or PM3016_2216 or PM3016_3898 or PM3016_4063 or PM3016_4184 or PM3016_5089 or PM3016_5201 or PM3016_5878 or PM3016_7404

12. (3R)-3-Hydroxypalmitoyl-[acyl-carrier-protein] hydro-lyase, EC 2.3.1.85, 2.3.1.86, 4.2.1.59, 4.2.1.61
   H2O + trans-Tetradec-2-enoyl-[acp] <-> (3R)-3-Hydroxytetradecanoyl-[acyl-carrier protein]  (intracellular)
   Genes: PM3016_77

13. (3R)-3-Hydroxydodecanoyl-[acyl-carrier-protein]:NADP+ oxidoreductase, EC 1.1.1.100, 2.3.1.85, 2.3.1.86
   H(+) + 3-Oxododecanoyl-[acp] + NADPH <-> (R)-3-Hydroxydodecanoyl-[acp] + NADP(+)  (intracellular)
   Genes: PM3016_1126 or PM3016_1677 or PM3016_2216 or PM3016_3898 or PM3016_4063 or PM3016_4184 or PM3016_5089 or PM3016_5201 or PM3016_5878 or PM3016_7404

14. (3R)-3-Hydroxybutanoyl-[acyl-carrier-protein] hydro-lyase, EC 2.3.1.85, 2.3.1.86, 4.2.1.58, 4.2.1.59, 4.2.1.60, 4.2.1.61
   H2O + trans-Dodec-2-enoyl-[acp] <-> (R)-3-Hydroxydodecanoyl-[acp]  (intracellular)
   Genes: PM3016_77

15. (3R)-3-Hydroxydecanoyl-[acyl-carrier-protein]:NADP+ oxidoreductase, EC 1.1.1.100, 2.3.1.85, 2.3.1.86
   H(+) + 3-Oxodecanoyl-[acp] + NADPH <-> (3R)-3-Hydroxydecanoyl-[acyl-carrier protein] + NADP(+)  (intracellular)
   Genes: PM3016_1126 or PM3016_1677 or PM3016_2216 or PM3016_3898 or PM3016_4063 or PM3016_4184 or PM3016_5089 or PM3016_5201 or PM3016_5878 or PM3016_7404

16. (3R)-3-Hydroxybutanoyl-[acyl-carrier-protein] hydro-lyase, EC 2.3.1.85, 2.3.1.86, 4.2.1.58, 4.2.1.59, 4.2.1.60, 4.2.1.61
   H2O + trans-Dec-2-enoyl-[acp] <-> (3R)-3-Hydroxydecanoyl-[acyl-carrier protein]  (intracellular)
   Genes: PM3016_77

17. (3R)-3-Hydroxyoctanoyl-[acyl-carrier-protein]:NADP+ oxidoreductase, EC 1.1.1.100, 2.3.1.85, 2.3.1.86
   H(+) + 3-Oxooctanoyl-[acp] + NADPH <-> (3R)-3-Hydroxyoctanoyl-[acyl-carrier protein] + NADP(+)  (intracellular)
   Genes: PM3016_1126 or PM3016_1677 or PM3016_2216 or PM3016_3898 or PM3016_4063 or PM3016_4184 or PM3016_5089 or PM3016_5201 or PM3016_5878 or PM3016_7404

18. (3R)-3-Hydroxybutanoyl-[acyl-carrier-protein] hydro-lyase, EC 2.3.1.85, 2.3.1.86, 4.2.1.58, 4.2.1.59, 4.2.1.61
   H2O + trans-Oct-2-enoyl-[acp] <-> (3R)-3-Hydroxyoctanoyl-[acyl-carrier protein]  (intracellular)
   Genes: PM3016_77

19. (3R)-3-Hydroxyhexanoyl-[acyl-carrier-protein]:NADP+ oxidoreductase, EC 1.1.1.100, 2.3.1.85, 2.3.1.86
   H(+) + 3-Oxohexanoyl-[acp] + NADPH <-> (R)-3-Hydroxyhexanoyl-[acp] + NADP(+)  (intracellular)
   Genes: PM3016_1126 or PM3016_1677 or PM3016_2216 or PM3016_3898 or PM3016_4063 or PM3016_4184 or PM3016_5089 or PM3016_5201 or PM3016_5878 or PM3016_7404

20. (3R)-3-Hydroxybutanoyl-[acyl-carrier-protein] hydro-lyase, EC 2.3.1.85, 2.3.1.86, 4.2.1.58, 4.2.1.59
   H2O + trans-Hex-2-enoyl-[acp] <-> (R)-3-Hydroxyhexanoyl-[acp]  (intracellular)
   Genes: PM3016_77

21. (3R)-3-Hydroxybutanoyl-[acyl-carrier protein]:NADP+ oxidoreductase, EC 1.1.1.100, 2.3.1.85, 2.3.1.86
   H(+) + acetoacetyl-[acyl-carrier protein] + NADPH <-> NADP(+) + (3R)-3-Hydroxybutanoyl-[acyl-carrier protein]  (intracellular)
   Genes: PM3016_1126 or PM3016_1677 or PM3016_2216 or PM3016_3898 or PM3016_4063 or PM3016_4184 or PM3016_5089 or PM3016_5201 or PM3016_5878 or PM3016_7404

22. (3R)-3-Hydroxybutanoyl-[acyl-carrier-protein] hydro-lyase, EC 4.2.1.58, 4.2.1.59
   H2O + But-2-enoyl-[acyl-carrier protein] <-> (3R)-3-Hydroxybutanoyl-[acyl-carrier protein]  (intracellular)
   Genes: PM3016_77

23. Tetradecanoyl-[acyl-carrier protein]:malonyl-CoA C-acyltransferase(decarboxylating, oxoacyl- and enoyl-reducing and thioester-hydrolysing), EC 1.3.1.10, 2.3.1.85
   H(+) + trans-Tetradec-2-enoyl-[acp] + NADPH <-> NADP(+) + myristoyl-[acyl-carrier protein]  (intracellular)
   Genes: PM3016_496

24. Tetradecanoyl-[acyl-carrier protein]:malonyl-[acyl-carrier-protein] C-acyltransferase (decarboxylating), EC 2.3.1.179, 2.3.1.180, 2.3.1.41, 2.3.1.85, 2.3.1.86
   CO(2) + 3-oxopalmitoyl-[acyl-carrier protein] + holo-[acyl-carrier protein] <-> carboxyacetyl-[acyl-carrier protein] + myristoyl-[acyl-carrier protein]  (intracellular)
   Genes: PM3016_3896 or PM3016_4559 or PM3016_5199

25. Acyl-[acyl-carrier-protein]:malonyl-[acyl-carrier-protein] C-acyltransferase (decarboxylating), EC 2.3.1.179, 2.3.1.180, 2.3.1.41, 2.3.1.85, 2.3.1.86
   acetyl-[acyl-carrier protein] + carboxyacetyl-[acyl-carrier protein] <-> acetoacetyl-[acyl-carrier protein] + CO(2) + holo-[acyl-carrier protein]  (intracellular)
   Genes: PM3016_5203 or PM3016_6134 or PM3016_3896 or PM3016_4559 or PM3016_5199

26. acetyl-CoA:[acyl-carrier-protein] S-acetyltransferase, EC 2.3.1.179, 2.3.1.180, 2.3.1.38, 2.3.1.41, 2.3.1.85, 2.3.1.86
   CoA + acetyl-[acyl-carrier protein] <-> acetyl-CoA(4-) + holo-[acyl-carrier protein]  (intracellular)
   Genes: PM3016_5203 or PM3016_6134

27. dodecanoyl-[acyl-carrier-protein]:malonyl-[acyl-carrier-protein] C-acyltransferase (decarboxylating), EC 2.3.1.179, 2.3.1.180, 2.3.1.41, 2.3.1.85, 2.3.1.86
   CO(2) + 3-Oxotetradecanoyl-[acp] + holo-[acyl-carrier protein] <-> carboxyacetyl-[acyl-carrier protein] + a dodecanoyl-[acp]  (intracellular)
   Genes: PM3016_3896 or PM3016_4559 or PM3016_5199

28. Dodecanoyl-[acyl-carrier protein]:malonyl-CoA C-acyltransferase(decarboxylating, oxoacyl- and enoyl-reducing), EC 1.3.1.9, 2.3.1.86
   H(+) + NADH(2-) + trans-Dodec-2-enoyl-[acp] <-> a dodecanoyl-[acp] + NAD(+)  (intracellular)
   Genes: PM3016_496

29. Dodecanoyl-[acyl-carrier protein]: malonyl-CoA C-acyltransferase(decarboxylating, oxoacyl- and enoyl-reducing and thioester-hydrolysing), EC 1.3.1.10, 2.3.1.85
   H(+) + trans-Dodec-2-enoyl-[acp] + NADPH <-> NADP(+) + a dodecanoyl-[acp]  (intracellular)
   Genes: PM3016_496

30. Decanoyl-[acyl-carrier protein]:malonyl-CoA C-acyltransferase(decarboxylating, oxoacyl- and enoyl-reducing and thioester-hydrolysing), EC 1.3.1.10, 2.3.1.85
   H(+) + trans-Dec-2-enoyl-[acp] + NADPH <-> decanoyl-[acyl-carrier protein] + NADP(+)  (intracellular)
   Genes: PM3016_496

31. Decanoyl-[acyl-carrier protein]:malonyl-[acyl-carrier-protein] C-acyltransferase (decarboxylating), EC 2.3.1.179, 2.3.1.180, 2.3.1.41, 2.3.1.85, 2.3.1.86
   CO(2) + 3-Oxododecanoyl-[acp] + holo-[acyl-carrier protein] <-> decanoyl-[acyl-carrier protein] + carboxyacetyl-[acyl-carrier protein]  (intracellular)
   Genes: PM3016_3896 or PM3016_4559 or PM3016_5199

32. Decanoyl-[acyl-carrier protein]:malonyl-CoA C-acyltransferase(decarboxylating, oxoacyl- and enoyl-reducing), EC 1.3.1.9, 2.3.1.86
   H(+) + NADH(2-) + trans-Dec-2-enoyl-[acp] <-> decanoyl-[acyl-carrier protein] + NAD(+)  (intracellular)
   Genes: PM3016_496

33. Tetradecanoyl-[acyl-carrier protein]:malonyl-CoA C-acyltransferase(decarboxylating, oxoacyl- and enoyl-reducing), EC 1.3.1.9, 2.3.1.86
   H(+) + NADH(2-) + trans-Tetradec-2-enoyl-[acp] <-> myristoyl-[acyl-carrier protein] + NAD(+)  (intracellular)
   Genes: PM3016_496

34. Octanoyl-[acyl-carrier protein]:malonyl-CoA C-acyltransferase(decarboxylating, oxoacyl- and enoyl-reducing), EC 1.3.1.9, 2.3.1.86
   H(+) + NADH(2-) + trans-Oct-2-enoyl-[acp] <-> NAD(+) + octanoyl-[acyl-carrier protein]  (intracellular)
   Genes: PM3016_496

35. Hexanoyl-[acyl-carrier protein]:malonyl-CoA C-acyltransferase(decarboxylating, oxoacyl- and enoyl-reducing), EC 1.3.1.9, 2.3.1.86
   H(+) + NADH(2-) + trans-Hex-2-enoyl-[acp] <-> Hexanoyl-[acp] + NAD(+)  (intracellular)
   Genes: PM3016_496

36. hexanoyl-[acyl-carrier protein]:malonyl-[acyl-carrier-protein] C-acyltransferase (decarboxylating), EC 2.3.1.179, 2.3.1.180, 2.3.1.41, 2.3.1.85, 2.3.1.86
   CO(2) + 3-Oxooctanoyl-[acp] + holo-[acyl-carrier protein] <-> carboxyacetyl-[acyl-carrier protein] + Hexanoyl-[acp]  (intracellular)
   Genes: PM3016_3896 or PM3016_4559 or PM3016_5199

37. Hexanoyl-[acyl-carrier protein]:oxoacyl- and enoyl-reducing and thioester-hydrolysing), EC 1.3.1.10, 2.3.1.85
   H(+) + trans-Hex-2-enoyl-[acp] + NADPH <-> Hexanoyl-[acp] + NADP(+)  (intracellular)
   Genes: PM3016_496

38. Octanoyl-[acyl-carrier protein]:malonyl-CoA C-acyltransferase(decarboxylating, oxoacyl- and enoyl-reducing and thioester-hydrolysing), EC 1.3.1.10, 2.3.1.85
   H(+) + trans-Oct-2-enoyl-[acp] + NADPH <-> NADP(+) + octanoyl-[acyl-carrier protein]  (intracellular)
   Genes: PM3016_496

39. Butyryl-[acyl-carrier protein]:malonyl-CoA C-acyltransferase(decarboxylating, oxoacyl- and enoyl-reducing and thioester-hydrolysing), EC 1.3.1.10
   H(+) + But-2-enoyl-[acyl-carrier protein] + NADPH <-> Butyryl-[acp] + NADP(+)  (intracellular)
   Genes: PM3016_496

40. butyryl-[acyl-carrier protein]:malonyl-[acyl-carrier-protein] C-acyltransferase (decarboxylating), EC 2.3.1.179, 2.3.1.180, 2.3.1.41, 2.3.1.85, 2.3.1.86
   CO(2) + 3-Oxohexanoyl-[acp] + holo-[acyl-carrier protein] <-> carboxyacetyl-[acyl-carrier protein] + Butyryl-[acp]  (intracellular)
   Genes: PM3016_3896 or PM3016_4559 or PM3016_5199

41. Butyryl-[acyl-carrier protein]:malonyl-CoA C-acyltransferase(decarboxylating, oxoacyl- and enoyl-reducing), EC 1.3.1.9, 2.3.1.86
   H(+) + NADH(2-) + But-2-enoyl-[acyl-carrier protein] <-> Butyryl-[acp] + NAD(+)  (intracellular)
   Genes: PM3016_496

42. Octanoyl-[acyl-carrier protein]:malonyl-[acyl-carrier-protein] C-acyltransferase (decarboxylating), EC 2.3.1.179, 2.3.1.180, 2.3.1.41, 2.3.1.85, 2.3.1.86
   CO(2) + 3-Oxodecanoyl-[acp] + holo-[acyl-carrier protein] <-> carboxyacetyl-[acyl-carrier protein] + octanoyl-[acyl-carrier protein]  (intracellular)
   Genes: PM3016_3896 or PM3016_4559 or PM3016_5199

43. Malonyl-CoA:[acyl-carrier-protein] S-malonyltransferase, EC 2.3.1.0, 2.3.1.39, 2.3.1.85, 2.3.1.86
   CoA + carboxyacetyl-[acyl-carrier protein] <-> malonyl-CoA(5-) + holo-[acyl-carrier protein]  (intracellular)
   Genes: PM3016_5202

44. Acetyl-CoA:carbon-dioxide ligase (ADP-forming), EC 6.4.1.2
   H(+) + malonyl-CoA(5-) + ADP + phosphate <-> acetyl-CoA(4-) + ATP + bicarbonate  (intracellular)
   Genes: PM3016_1593 or PM3016_1594 or PM3016_2914 or PM3016_2915

45. Palmitate:CoA ligase (AMP-forming), EC 6.2.1.12, 6.2.1.3
   diphosphate(3-) + AMP + palmitoyl-CoA <-> palmitate + CoA + ATP  (intracellular)
   Genes: PM3016_5689 or PM3016_5947

Subsystem: Fatty acid biosynthesis